Path2Models BMID000000142223: Carbon fixation in photosynthetic organisms
Organism: Streptococcus thermophilus MN-ZLW-002
15 reactions and 11 genes.
The model assigns no subsystems; reactions are grouped by the KEGG pathway of their KEGG reaction, so a group may be only a fragment of its pathway. Arrows are two-way because the pipeline did not curate directions.

1. D-fructose-1,6-bisphosphate D-glyceraldehyde-3-phosphate-lyase (glycerone-phosphate-forming), EC 4.1.2.13
   D-fructofuranose 1,6-bisphosphate(4-) ⇌ D-glyceraldehyde 3-phosphate + glycerone phosphate  (intracellular)
   Genes: Y1U_C1796

2. D-glyceraldehyde-3-phosphate:NAD+ oxidoreductase (phosphorylating), EC 1.2.1.12, 1.2.1.13, 1.2.1.59
   H(+) + NADH(2-) + 3-phosphonato-D-glyceroyl phosphate(4-) ⇌ D-glyceraldehyde 3-phosphate + NAD(+) + phosphate  (intracellular)
   Genes: Y1U_C1676

3. D-glyceraldehyde-3-phosphate aldose-ketose-isomerase, EC 5.3.1.1
   glycerone phosphate ⇌ D-glyceraldehyde 3-phosphate  (intracellular)
   Genes: Y1U_C0470

4. Sedoheptulose-7-phosphate:D-glyceraldehyde-3-phosphate glycolaldehyde transferase, EC 2.2.1.1
   sedoheptulose 7-phosphate(2-) + D-glyceraldehyde 3-phosphate ⇌ D-xylulose 5-phosphate(2-) + D-ribose 5-phosphate  (intracellular)
   Genes: Y1U_C0294

5. D-ribose-5-phosphate aldose-ketose-isomerase, EC 5.3.1.20, 5.3.1.6
   D-ribulose 5-phosphate(2-) ⇌ D-ribose 5-phosphate  (intracellular)
   Genes: Y1U_C0806

6. D-Ribulose-5-phosphate 3-epimerase, EC 5.1.3.1
   D-xylulose 5-phosphate(2-) ⇌ D-ribulose 5-phosphate(2-)  (intracellular)
   Genes: Y1U_C1685

7. D-Fructose 6-phosphate:D-glyceraldehyde-3-phosphate glycolaldehyde transferase, EC 2.2.1.1
   D-xylulose 5-phosphate(2-) + D-erythrose 4-phosphate(2-) ⇌ D-glyceraldehyde 3-phosphate + beta-D-fructofuranose 6-phosphate(2-)  (intracellular)
   Genes: Y1U_C0294

8. D-glyceraldehyde-3-phosphate:NADP+ oxidoreductase (phosphorylating), EC 1.2.1.13, 1.2.1.59
   H(+) + 3-phosphonato-D-glyceroyl phosphate(4-) + NADPH ⇌ NADP(+) + D-glyceraldehyde 3-phosphate + phosphate  (intracellular)
   Genes: Y1U_C1676

9. D-Fructose-1,6-bisphosphate 1-phosphohydrolase, EC 3.1.3.11
   H2O + D-fructofuranose 1,6-bisphosphate(4-) ⇌ beta-D-fructofuranose 6-phosphate(2-) + phosphate  (intracellular)
   Genes: Y1U_C1100

10. Sedoheptulose 1,7-bisphosphate D-glyceraldehyde-3-phosphate-lyase, EC 4.1.2.-, 4.1.2.13
   D-erythrose 4-phosphate(2-) + glycerone phosphate ⇌ sedoheptulose 1,7-bisphosphate(4-)  (intracellular)
   Genes: Y1U_C1796

11. ATP:3-phospho-D-glycerate 1-phosphotransferase, EC 2.7.2.3
   3-phosphonato-D-glyceroyl phosphate(4-) + ADP ⇌ 3-phospho-D-glycerate + ATP  (intracellular)
   Genes: Y1U_C1670

12. L-Alanine:2-oxoglutarate aminotransferase, EC 2.6.1.2
   pyruvate + L-glutamate ⇌ 2-oxoglutarate + L-alanine zwitterion  (intracellular)
   Genes: Y1U_C1530 or Y1U_C0530

13. L-Aspartate:2-oxoglutarate aminotransferase, EC 2.6.1.1
   oxaloacetate + L-glutamate ⇌ 2-oxoglutarate + L-aspartate(1-)  (intracellular)
   Genes: Y1U_C1530

14. phosphate:oxaloacetate carboxy-lyase (adding phosphate;phosphoenolpyruvate-forming), EC 4.1.1.31
   H(+) + oxaloacetate + phosphate ⇌ CO(2) + H2O + phosphoenolpyruvate  (intracellular)
   Genes: Y1U_C0687

15. ATP:oxaloacetate carboxy-lyase (transphosphorylating;phosphoenolpyruvate-forming), EC 4.1.1.49
   CO(2) + ADP + phosphoenolpyruvate ⇌ ATP + oxaloacetate  (intracellular)
   Genes: Y1U_C0687

Genes: Y1U_C1796, Y1U_C1676, Y1U_C0470, Y1U_C1670, Y1U_C0294, Y1U_C0806, Y1U_C1685, Y1U_C1530, Y1U_C0530, Y1U_C0687, Y1U_C1100